# Citrate cycle (TCA cycle) - Rickettsia sp. 2024-CO-Wats
KEGG pathway riz00020
Organism: Rickettsia sp. 2024-CO-Wats (Prokaryotes > Bacteria > Alphaproteobacteria > Rickettsia)
Projected from a reference pathway through KEGG orthologs, so not all of it need apply to this organism.
Only part of this genome's gene assignments is listed here.
Class: Metabolism > Carbohydrate metabolism

The citrate cycle (TCA cycle, Krebs cycle) is an important aerobic pathway for the final steps of the oxidation of carbohydrates and fatty acids. The cycle starts with acetyl-CoA, the activated form of acetate, derived from glycolysis and pyruvate oxidation for carbohydrates and from beta oxidation of fatty acids. The two-carbon acetyl group in acetyl-CoA is transferred to the four-carbon compound of oxaloacetate to form the six-carbon compound of citrate. In a series of reactions two carbons in citrate are oxidized to CO2 and the reaction pathway supplies NADH for use in the oxidative phosphorylation and other metabolic processes. The pathway also supplies important precursor metabolites including 2-oxoglutarate. At the end of the cycle the remaining four-carbon part is transformed back to oxaloacetate. According to the genome sequence data, many organisms seem to lack genes for the full cycle, but contain genes for specific segments.

## Citrate cycle, second carbon oxidation, 2-oxoglutarate => oxaloacetate (module M00011, complete in this genome)
1) 2-Oxoglutarate + Enzyme N6-(lipoyl)lysine => [Dihydrolipoyllysine-residue succinyltransferase] S-succinyldihydrolipoyllysine. Reaction R00621 then R03316 or R01700.
2) [Dihydrolipoyllysine-residue succinyltransferase] S-succinyldihydrolipoyllysine <=> Succinyl-CoA + Enzyme N6-(dihydrolipoyl)lysine. Succinyl-CoA + Enzyme N6-(dihydrolipoyl)lysine <=> CoA + [Dihydrolipoyllysine-residue succinyltransferase] S-succinyldihydrolipoyllysine (R02570, EC 2.3.1.61). Catalysed by 2-oxoglutarate dehydrogenase E2 component (dihydrolipoamide succinyltransferase): odhB (ACE5D9_06660).
3) Enzyme N6-(dihydrolipoyl)lysine <=> Enzyme N6-(lipoyl)lysine. Enzyme N6-(dihydrolipoyl)lysine + NAD+ <=> Enzyme N6-(lipoyl)lysine + NADH + H+ (R07618, EC 1.8.1.4). Catalysed by dihydrolipoyl dehydrogenase: lpdA (ACE5D9_02120), lpdA (ACE5D9_04600).
4) Succinyl-CoA <=> Succinate. ATP + Succinate + CoA <=> ADP + Orthophosphate + Succinyl-CoA (R00405, EC 6.2.1.5). Catalysed by succinyl-CoA synthetase alpha subunit: sucD (ACE5D9_01270); succinyl-CoA synthetase beta subunit: sucC (ACE5D9_01280).
5) Succinate <=> Fumarate. Reaction R02164.
6) Fumarate <=> (S)-Malate. (S)-Malate <=> Fumarate + H2O (R01082, EC 4.2.1.2). Catalysed by fumarate hydratase, class II: fumC (ACE5D9_03495).
7) (S)-Malate => Oxaloacetate. Reaction R00342 or R00361.

## Modules complete in this genome
  Citrate cycle, second carbon oxidation, 2-oxoglutarate => oxaloacetate (M00011)
